Pathway: Biosynthesis of secondary metabolites - Microbulbifer thermotolerans (part 3 of 3)
KEGG pathway mthd01110
Organism: Microbulbifer thermotolerans (Prokaryotes > Bacteria > other Gammaproteobacteria > Microbulbifer)
Derived from the reference map by orthology, which does not show that the pathway is active here.

Further reactions
  Phosphatidylcholine <=> (9Z,12Z,15Z)-Octadecatrienoic acid. Phosphatidylcholine + H2O <=> 2-Acyl-sn-glycero-3-phosphocholine + (9Z,12Z,15Z)-Octadecatrienoic acid (R07860, EC 3.1.1.32). Catalysed by phospholipase A1/A2: A3224_04585, A3224_04595.
  ADP <=> ATP. ATP + NDP <=> ADP + Nucleoside triphosphate (R00331, EC 2.7.4.6). Catalysed by nucleoside-diphosphate kinase: A3224_11400.
  L-Glutamate 5-semialdehyde <=> L-Glutamyl 5-phosphate. L-Glutamate 5-semialdehyde + Orthophosphate + NADP+ <=> L-Glutamyl 5-phosphate + NADPH + H+ (R03313, EC 1.2.1.41). Catalysed by glutamate-5-semialdehyde dehydrogenase: A3224_04260.
  N-Acetyl-L-glutamate 5-semialdehyde <=> N-Acetyl-L-glutamate 5-phosphate. N-Acetyl-L-glutamate 5-semialdehyde + Orthophosphate + NADP+ <=> N-Acetyl-L-glutamate 5-phosphate + NADPH + H+ (R03443, EC 1.2.1.38). Catalysed by N-acetyl-gamma-glutamyl-phosphate reductase: A3224_02245.
  sn-Glycerol 3-phosphate <=> Glycerone phosphate. sn-Glycerol 3-phosphate + NAD+ <=> Glycerone phosphate + NADH + H+ (R00842, EC 1.1.1.94). Catalysed by glycerol-3-phosphate dehydrogenase (NAD(P)+): A3224_05610.
  sn-Glycerol 3-phosphate <=> Glycerone phosphate. sn-Glycerol 3-phosphate + NADP+ <=> Glycerone phosphate + NADPH + H+ (R00844, EC 1.1.1.94). Catalysed by glycerol-3-phosphate dehydrogenase (NAD(P)+): A3224_05610.
  D-Ribulose 5-phosphate <=> D-Xylulose 5-phosphate (R01529, EC 5.1.3.1). Catalysed by ribulose-phosphate 3-epimerase: A3224_02075.
  2-Polyprenyl-6-methoxyphenol <=> 2-Polyprenyl-6-methoxy-1,4-benzoquinone. 2-Polyprenyl-6-methoxyphenol + Oxygen <=> 2-Polyprenyl-6-methoxy-1,4-benzoquinone + H2O (R08773, EC 1.14.13.-). Catalysed by 2-octaprenyl-6-methoxyphenol hydroxylase: A3224_14125.
  2-Polyprenyl-6-methoxy-1,4-benzoquinone <=> 2-Polyprenyl-3-methyl-6-methoxy-1,4-benzoquinone. 2-Polyprenyl-6-methoxy-1,4-benzoquinone + S-Adenosyl-L-methionine <=> 2-Polyprenyl-3-methyl-6-methoxy-1,4-benzoquinone + S-Adenosyl-L-homocysteine (R08774). Catalysed by demethylmenaquinone methyltransferase / 2-methoxy-6-polyprenyl-1,4-benzoquinol methylase: ubiE.
  2-Polyprenyl-3-methyl-6-methoxy-1,4-benzoquinone <=> 2-Polyprenyl-3-methyl-5-hydroxy-6-methoxy-1,4-benzoquinone. 2-Polyprenyl-3-methyl-6-methoxy-1,4-benzoquinone + Reduced acceptor + Oxygen <=> 2-Polyprenyl-3-methyl-5-hydroxy-6-methoxy-1,4-benzoquinone + Acceptor + H2O (R08775, EC 1.14.13.-). Catalysed by 3-demethoxyubiquinol 3-hydroxylase: A3224_02115.
  D-Fructose 6-phosphate <=> D-Fructose 1,6-bisphosphate. ATP + D-Fructose 6-phosphate <=> ADP + D-Fructose 1,6-bisphosphate (R00756, EC 2.7.1.11). Catalysed by ATP-dependent phosphofructokinase / diphosphate-dependent phosphofructokinase: A3224_04225.
  D-Fructose 1,6-bisphosphate <=> Glycerone phosphate + D-Glyceraldehyde 3-phosphate (R01068, EC 4.1.2.13). Catalysed by fructose-bisphosphate aldolase, class I: A3224_10020; fructose-bisphosphate aldolase, class II: A3224_14440; fructose-bisphosphate aldolase, class I: A3224_01565.
  D-Glyceraldehyde 3-phosphate <=> Glycerone phosphate (R01015, EC 5.3.1.1). Catalysed by triosephosphate isomerase (TIM): A3224_03815.
  D-Glyceraldehyde 3-phosphate <=> 3-Phospho-D-glyceroyl phosphate. D-Glyceraldehyde 3-phosphate + Orthophosphate + NAD+ <=> 3-Phospho-D-glyceroyl phosphate + NADH + H+ (R01061, EC 1.2.1.12). Catalysed by glyceraldehyde 3-phosphate dehydrogenase (phosphorylating): gapA (A3224_04800), A3224_08205, A3224_08605.
  D-Glyceraldehyde 3-phosphate + D-Fructose 6-phosphate <=> D-Erythrose 4-phosphate + D-Xylulose 5-phosphate. D-Fructose 6-phosphate + D-Glyceraldehyde 3-phosphate <=> D-Erythrose 4-phosphate + D-Xylulose 5-phosphate (R01067, EC 2.2.1.1). Catalysed by transketolase: A3224_14510.
  D-Glyceraldehyde 3-phosphate + Sedoheptulose 7-phosphate <=> D-Xylulose 5-phosphate + D-Ribose 5-phosphate. Sedoheptulose 7-phosphate + D-Glyceraldehyde 3-phosphate <=> D-Ribose 5-phosphate + D-Xylulose 5-phosphate (R01641, EC 2.2.1.1). Catalysed by transketolase: A3224_14510.
  D-Ribose 5-phosphate <=> 5-Phospho-alpha-D-ribose 1-diphosphate. ATP + D-Ribose 5-phosphate <=> AMP + 5-Phospho-alpha-D-ribose 1-diphosphate (R01049, EC 2.7.6.1). Catalysed by ribose-phosphate pyrophosphokinase: A3224_00320, A3224_04855.
  D-Ribose 5-phosphate <=> D-Ribulose 5-phosphate (R01056, EC 5.3.1.6). Catalysed by ribose 5-phosphate isomerase A: A3224_14165.
  D-Glyceraldehyde 3-phosphate + Sedoheptulose 7-phosphate <=> D-Erythrose 4-phosphate + D-Fructose 6-phosphate. Sedoheptulose 7-phosphate + D-Glyceraldehyde 3-phosphate <=> D-Erythrose 4-phosphate + D-Fructose 6-phosphate (R08575, EC 2.2.1.2). Catalysed by transaldolase: A3224_12060.
  D-Fructose 6-phosphate <=> D-Fructose 1,6-bisphosphate. Diphosphate + D-Fructose 6-phosphate <=> Orthophosphate + D-Fructose 1,6-bisphosphate (R00764, EC 2.7.1.90). Catalysed by ATP-dependent phosphofructokinase / diphosphate-dependent phosphofructokinase: A3224_04225.
  2-Oxoadipate <=> Glutaryl-CoA. 2-Oxoadipate + CoA + NAD+ <=> Glutaryl-CoA + CO2 + NADH + H+ (R01933, EC 1.2.1.-). Catalysed by dihydrolipoyl dehydrogenase: A3224_05420; 2-oxoglutarate dehydrogenase E2 component (dihydrolipoamide succinyltransferase): A3224_05415.
  Glutaryl-CoA <=> Crotonoyl-CoA. Glutaryl-CoA + Electron-transferring flavoprotein <=> Crotonoyl-CoA + Reduced electron-transferring flavoprotein + CO2 (R02488, EC 1.3.8.6). Catalysed by glutaryl-CoA dehydrogenase: A3224_07435.
  Indole <=> L-Tryptophan. L-Serine + Indole <=> L-Tryptophan + H2O (R00674, EC 4.2.1.20). Catalysed by tryptophan synthase alpha chain: A3224_05705; tryptophan synthase beta chain: A3224_05700.
  Urea <=> Urea-1-carboxylate. ATP + Urea + HCO3- <=> ADP + Orthophosphate + Urea-1-carboxylate (R00774, EC 6.3.4.6). Catalysed by urea/guanidine carboxylase: A3224_09720.
  Urea-1-carboxylate <=> CO2. Urea-1-carboxylate + H2O <=> 2 CO2 + 2 Ammonia (R00005, EC 3.5.1.54). Catalysed by allophanate hydrolase: A3224_09715.
  L-Arginine <=> Agmatine. L-Arginine <=> Agmatine + CO2 (R00566, EC 4.1.1.19). Catalysed by arginine decarboxylase: A3224_01460, A3224_04605.
  Agmatine <=> Putrescine. Agmatine + H2O <=> Putrescine + Urea (R01157, EC 3.5.3.11). Catalysed by agmatinase: A3224_01445.
  Agmatine <=> N1-[(S)-3-amino-3-carboxypropyl]agmatine. N1-[(S)-3-amino-3-carboxypropyl]agmatine + NADP+ + H2O <=> Agmatine + L-Aspartate 4-semialdehyde + NADPH + H+ (R13291, EC 1.5.1.55). Catalysed by carboxyaminopropylagmatine dehydrogenase: A3224_01455.
  N1-(3-Aminopropyl)agmatine <=> Spermidine. N1-(3-Aminopropyl)agmatine + H2O <=> Spermidine + Urea (R10347, EC 3.5.3.24). Catalysed by N1-aminopropylagmatine ureohydrolase: A3224_01445.
  Prephenate <=> 3-(4-Hydroxyphenyl)pyruvate. Prephenate + NAD+ <=> 3-(4-Hydroxyphenyl)pyruvate + CO2 + NADH + H+ (R01728, EC 1.3.1.12). Catalysed by cyclohexadieny/prephenate dehydrogenase / 3-phosphoshikimate 1-carboxyvinyltransferase: A3224_06915.
  Isocitrate <=> Oxalosuccinate. Isocitrate + NADP+ <=> Oxalosuccinate + NADPH + H+ (R01899, EC 1.1.1.42). Catalysed by isocitrate dehydrogenase: A3224_07985.
  Oxalosuccinate <=> 2-Oxoglutarate. Oxalosuccinate <=> 2-Oxoglutarate + CO2 (R00268, EC 1.1.1.42). Catalysed by isocitrate dehydrogenase: A3224_07985.
  (S)-Malate <=> Fumarate. (S)-Malate <=> Fumarate + H2O (R01082, EC 4.2.1.2). Catalysed by fumarate hydratase, class I: A3224_10705; fumarate hydratase, class II: aspA (A3224_09390).
  D-Glucose 1-phosphate <=> alpha-D-Glucose 6-phosphate (R00959, EC 5.4.2.2). Catalysed by phosphomannomutase / phosphoglucomutase: A3224_15835.
  alpha-D-Glucose 6-phosphate <=> beta-D-Glucose 6-phosphate (R02739, EC 5.1.3.15, 5.3.1.9). Catalysed by glucose-6-phosphate 1-epimerase: A3224_04125; glucose-6-phosphate isomerase: A3224_05515, A3224_11515.
  beta-D-Glucose 6-phosphate <=> D-Glucono-1,5-lactone 6-phosphate. beta-D-Glucose 6-phosphate + NADP+ <=> D-Glucono-1,5-lactone 6-phosphate + NADPH + H+ (R02736, EC 1.1.1.363, 1.1.1.49). Catalysed by glucose-6-phosphate 1-dehydrogenase: A3224_04785.
  D-Glucono-1,5-lactone 6-phosphate <=> 6-Phospho-D-gluconate. D-Glucono-1,5-lactone 6-phosphate + H2O <=> 6-Phospho-D-gluconate (R02035, EC 3.1.1.31). Catalysed by 6-phosphogluconolactonase: A3224_04790.
  6-Phospho-D-gluconate <=> D-Ribulose 5-phosphate. 6-Phospho-D-gluconate + NADP+ <=> D-Ribulose 5-phosphate + CO2 + NADPH + H+ (R01528, EC 1.1.1.44). Catalysed by 6-phosphogluconate dehydrogenase: A3224_06715.
  6-Phospho-D-gluconate <=> D-Ribulose 5-phosphate. 6-Phospho-D-gluconate + NAD+ <=> D-Ribulose 5-phosphate + CO2 + NADH + H+ (R10221, EC 1.1.1.343). Catalysed by 6-phosphogluconate dehydrogenase: A3224_06715.
  beta-D-Glucose 6-phosphate <=> D-Glucono-1,5-lactone 6-phosphate. beta-D-Glucose 6-phosphate + NAD+ <=> D-Glucono-1,5-lactone 6-phosphate + NADH + H+ (R10907, EC 1.1.1.363). Catalysed by glucose-6-phosphate 1-dehydrogenase: A3224_04785.
  alpha-D-Glucose 6-phosphate <=> beta-D-Fructose 6-phosphate (R02740, EC 5.3.1.9). Catalysed by glucose-6-phosphate isomerase: A3224_05515, A3224_11515.
  alpha-D-Glucose 6-phosphate <=> D-Fructose 6-phosphate (R13199, EC 5.3.1.9). Catalysed by glucose-6-phosphate isomerase: A3224_05515, A3224_11515.
  D-Glucose 1-phosphate <=> D-Glucose 6-phosphate (R08639, EC 5.4.2.2). Catalysed by phosphomannomutase / phosphoglucomutase: A3224_15835.
  D-Glucose 6-phosphate <=> D-Glucose. ATP + D-Glucose <=> ADP + D-Glucose 6-phosphate (R00299, EC 2.7.1.2). Catalysed by glucokinase: A3224_13685.
  D-Glucose 6-phosphate <=> D-Fructose 6-phosphate (R00771, EC 5.3.1.9). Catalysed by glucose-6-phosphate isomerase: A3224_05515, A3224_11515.
  D-Glucose 6-phosphate <=> 1D-myo-Inositol 3-phosphate (R07324, EC 5.5.1.4). Catalysed by myo-inositol-1-phosphate synthase: A3224_07295.
  1D-myo-Inositol 3-phosphate <=> myo-Inositol. 1D-myo-Inositol 3-phosphate + H2O <=> myo-Inositol + Orthophosphate (R01187, EC 3.1.3.25). Catalysed by myo-inositol-1(or 4)-monophosphatase: A3224_11450.
  Starch <=> D-Glucose 1-phosphate. Starch + Orthophosphate <=> Amylose + D-Glucose 1-phosphate (R02111, EC 2.4.1.1). Catalysed by pullulanase: A3224_12595.
  Starch <=> Maltose + Dextrin. Starch <=> Dextrin + Maltose (R02112, EC 3.2.1.1). Catalysed by alpha-amylase: A3224_13645, A3224_13650.
  Maltodextrin <=> Maltose. Maltodextrin + H2O <=> Maltose (R11262, EC 3.2.1.1). Catalysed by alpha-amylase: A3224_13645, A3224_13650.
  alpha,alpha-Trehalose <=> D-Glucose. alpha,alpha-Trehalose + Orthophosphate <=> D-Glucose + beta-D-Glucose 1-phosphate (R02727, EC 2.4.1.64). Catalysed by alpha,alpha-trehalose phosphorylase: A3224_09025.
  L-Homoserine <=> O-Succinyl-L-homoserine. Succinyl-CoA + L-Homoserine <=> CoA + O-Succinyl-L-homoserine (R01777, EC 2.3.1.46). Catalysed by homoserine O-acetyltransferase/O-succinyltransferase: metX (A3224_00915).
  Succinate <=> Succinyl-CoA. ATP + Succinate + CoA <=> ADP + Orthophosphate + Succinyl-CoA (R00405, EC 6.2.1.5). Catalysed by succinyl-CoA synthetase alpha subunit: A3224_05430; succinyl-CoA synthetase beta subunit: sucC (A3224_05425).
  Succinate <=> Fumarate. Quinone + Succinate <=> Hydroquinone + Fumarate (R02164, EC 1.3.5.1). Catalysed by succinate dehydrogenase flavoprotein subunit: sdhA (A3224_05395); succinate dehydrogenase iron-sulfur subunit: sdhB (A3224_05400); succinate dehydrogenase cytochrome b subunit: A3224_05385; succinate dehydrogenase membrane anchor subunit: A3224_05390.
  Succinate <=> Succinyl-CoA. Succinyl-CoA + Acetate <=> Acetyl-CoA + Succinate (R10343, EC 2.8.3.18). Catalysed by succinyl-CoA:acetate CoA-transferase: A3224_15615.
  L-Threonine <=> 2-Oxobutanoate. L-Threonine <=> 2-Oxobutanoate + Ammonia (R00996, EC 4.3.1.19). Catalysed by threonine dehydratase: A3224_11000, A3224_14160.
  beta-Citronellol <=> (R)-(+)-Citronellal. beta-Citronellol + NAD+ <=> (R)-(+)-Citronellal + NADH + H+ (R10125, EC 1.1.1.-). Catalysed by citronellol/citronellal dehydrogenase: A3224_14895.
  Penicillin <=> 6-Aminopenicillanate. Penicillin + H2O <=> Carboxylate + 6-Aminopenicillanate (R02170, EC 3.5.1.11). Catalysed by penicillin G amidase: A3224_08060.
  Fe-coproporphyrin III <=> Coproporphyrin III. Fe-coproporphyrin III + 2 H+ <=> Coproporphyrin III + Fe2+ (R11329, EC 4.99.1.9). Catalysed by protoporphyrin/coproporphyrin ferrochelatase: hemH.
  Aminofructose 6-phosphate <=> Iminoerythrose 4-phosphate. Aminofructose 6-phosphate + D-Ribose 5-phosphate <=> Iminoerythrose 4-phosphate + Sedoheptulose 7-phosphate (R06590, EC 2.2.1.1). Catalysed by transketolase: A3224_14510.
  AMP <=> ADP. ATP + AMP <=> 2 ADP (R00127, EC 2.7.4.3). Catalysed by adenylate kinase: A3224_06485.
  IMP <=> 1-(5'-Phosphoribosyl)-5-formamido-4-imidazolecarboxamide. IMP + H2O <=> 1-(5'-Phosphoribosyl)-5-formamido-4-imidazolecarboxamide (R01127, EC 3.5.4.10). Catalysed by phosphoribosylaminoimidazolecarboxamide formyltransferase / IMP cyclohydrolase: purH (A3224_02125).
  IMP <=> Xanthosine 5'-phosphate. IMP + NAD+ + H2O <=> Xanthosine 5'-phosphate + NADH + H+ (R01130, EC 1.1.1.205). Catalysed by IMP dehydrogenase: A3224_05985.
  Xanthosine 5'-phosphate <=> Xanthosine. Xanthosine 5'-phosphate + H2O <=> Xanthosine + Orthophosphate (R02719, EC 3.1.3.5). Catalysed by 5'-nucleotidase: A3224_07875.
  L-Asparagine <=> L-Aspartate. L-Asparagine + H2O <=> L-Aspartate + Ammonia (R00485, EC 3.5.1.1). Catalysed by L-asparaginase: A3224_06260; L-asparaginase / beta-aspartyl-peptidase: A3224_09500.
  Sulfate <=> Adenylyl sulfate. ATP + Sulfate <=> Diphosphate + Adenylyl sulfate (R00529, EC 2.7.7.4). Catalysed by sulfate adenylyltransferase: A3224_05085.
  N-Acetylornithine <=> L-Ornithine. N-Acetylornithine + H2O <=> Acetate + L-Ornithine (R00669, EC 3.5.1.16). Catalysed by acetylornithine deacetylase: A3224_13975.
  Ethanol <=> Acetaldehyde. Ethanol + NAD+ <=> Acetaldehyde + NADH + H+ (R00754, EC 1.1.1.1). Catalysed by S-(hydroxymethyl)glutathione dehydrogenase / alcohol dehydrogenase: A3224_16125; alcohol dehydrogenase: A3224_01785.
  5-Phosphoribosylamine <=> 5-Phospho-alpha-D-ribose 1-diphosphate. 5-Phosphoribosylamine + Diphosphate + L-Glutamate <=> L-Glutamine + 5-Phospho-alpha-D-ribose 1-diphosphate + H2O (R01072, EC 2.4.2.14). Catalysed by amidophosphoribosyltransferase: A3224_05730.
  L-Leucine <=> 4-Methyl-2-oxopentanoate. L-Leucine + H2O + NAD+ <=> 4-Methyl-2-oxopentanoate + Ammonia + NADH + H+ (R01088, EC 1.4.1.9). Catalysed by leucine dehydrogenase: A3224_06735.
  L-Leucine <=> 4-Methyl-2-oxopentanoate. L-Leucine + 2-Oxoglutarate <=> 4-Methyl-2-oxopentanoate + L-Glutamate (R01090, EC 2.6.1.42). Catalysed by branched-chain amino acid aminotransferase: A3224_03070, A3224_13935.
  Butanoyl-CoA <=> Crotonoyl-CoA. Butanoyl-CoA + NAD+ <=> Crotonoyl-CoA + NADH + H+ (R01171, EC 1.3.1.44). Catalysed by enoyl-[acyl-carrier protein] reductase / trans-2-enoyl-CoA reductase (NAD+): A3224_12250.
  Butanoyl-CoA <=> Crotonoyl-CoA. Butanoyl-CoA + FAD <=> FADH2 + Crotonoyl-CoA (R01175, EC 1.3.8.7). Catalysed by acyl-CoA dehydrogenase: A3224_10420.
  beta-D-Glucose <=> beta-D-Glucose 6-phosphate. ATP + beta-D-Glucose <=> ADP + beta-D-Glucose 6-phosphate (R01600, EC 2.7.1.2). Catalysed by glucokinase: A3224_13685.
  Apo-[acyl-carrier protein] <=> Acyl-carrier protein. CoA + Apo-[acyl-carrier protein] <=> Adenosine 3',5'-bisphosphate + Acyl-carrier protein (R01625, EC 2.7.8.7). Catalysed by holo-[acyl-carrier protein] synthase: A3224_06455; enterobactin synthetase component D / holo-[acyl-carrier protein] synthase: A3224_14700.
  alpha-D-Glucose <=> alpha-D-Glucose 6-phosphate. ATP + alpha-D-Glucose <=> ADP + alpha-D-Glucose 6-phosphate (R01786, EC 2.7.1.2). Catalysed by glucokinase: A3224_13685.
  (S)-3-Hydroxybutanoyl-CoA <=> Acetoacetyl-CoA. (S)-3-Hydroxybutanoyl-CoA + NAD+ <=> Acetoacetyl-CoA + NADH + H+ (R01975, EC 1.1.1.35). Catalysed by 3-hydroxyacyl-CoA dehydrogenase / enoyl-CoA hydratase / 3-hydroxybutyryl-CoA epimerase / enoyl-CoA isomerase: fadB (A3224_09215).
  N-Acetylornithine <=> N-Acetyl-L-glutamate 5-semialdehyde. N-Acetylornithine + 2-Oxoglutarate <=> N-Acetyl-L-glutamate 5-semialdehyde + L-Glutamate (R02283, EC 2.6.1.11). Catalysed by acetylornithine/N-succinyldiaminopimelate aminotransferase: A3224_05570.
  Prunasin <=> Mandelonitrile. Prunasin + H2O <=> Mandelonitrile + D-Glucose (R02558, EC 3.2.1.21). Catalysed by beta-glucosidase: A3224_10585, A3224_10605, A3224_13210, A3224_13580, A3224_13770.
  (R,R)-Butane-2,3-diol <=> (R)-Acetoin. (R,R)-Butane-2,3-diol + NAD+ <=> (R)-Acetoin + NADH + H+ (R02946, EC 1.1.1.4). Catalysed by (R,R)-butanediol dehydrogenase / meso-butanediol dehydrogenase / diacetyl reductase: A3224_10070.
  Prunasin <=> Amygdalin. Prunasin + D-Glucose <=> Amygdalin + H2O (R02985, EC 3.2.1.21). Catalysed by beta-glucosidase: A3224_10585, A3224_10605, A3224_13210, A3224_13580, A3224_13770.
  (S)-3-Hydroxybutanoyl-CoA <=> Crotonoyl-CoA. (S)-3-Hydroxybutanoyl-CoA <=> Crotonoyl-CoA + H2O (R03026, EC 4.2.1.150, 4.2.1.17). Catalysed by short-chain-enoyl-CoA hydratase: A3224_10125; 3-hydroxyacyl-CoA dehydrogenase / enoyl-CoA hydratase / 3-hydroxybutyryl-CoA epimerase / enoyl-CoA isomerase: fadB.
  (S)-2-Methylbutanoyl-CoA <=> 2-Methylbut-2-enoyl-CoA. (S)-2-Methylbutanoyl-CoA + Acceptor <=> 2-Methylbut-2-enoyl-CoA + Reduced acceptor (R03172, EC 1.3.8.7). Catalysed by acyl-CoA dehydrogenase: A3224_10420.
  Links (S)-2-Methylbutanoyl-CoA and CoA. (S)-2-Methylbutanoyl-CoA + Enzyme N6-(dihydrolipoyl)lysine <=> CoA + [Dihydrolipoyllysine-residue (2-methylpropanoyl)transferase] S-(2-methylbutanoyl)dihydrolipoyllysine (R03174, EC 2.3.1.168). Catalysed by 2-oxoisovalerate dehydrogenase E2 component (dihydrolipoyl transacylase): A3224_16175.
  5-Phosphoribosylamine <=> 5'-Phosphoribosylglycinamide. ATP + 5-Phosphoribosylamine + Glycine <=> ADP + Orthophosphate + 5'-Phosphoribosylglycinamide (R04144, EC 6.3.4.13). Catalysed by phosphoribosylamine---glycine ligase: A3224_02120.
  5'-Phosphoribosylglycinamide <=> 5'-Phosphoribosyl-N-formylglycinamide. 10-Formyltetrahydrofolate + 5'-Phosphoribosylglycinamide <=> Tetrahydrofolate + 5'-Phosphoribosyl-N-formylglycinamide (R04325, EC 2.1.2.2). Catalysed by phosphoribosylglycinamide formyltransferase 1: A3224_10745.
  5'-Phosphoribosyl-N-formylglycinamide <=> 2-(Formamido)-N1-(5'-phosphoribosyl)acetamidine. ATP + 5'-Phosphoribosyl-N-formylglycinamide + L-Glutamine + H2O <=> ADP + Orthophosphate + 2-(Formamido)-N1-(5'-phosphoribosyl)acetamidine + L-Glutamate (R04463, EC 6.3.5.3). Catalysed by phosphoribosylformylglycinamidine synthase: A3224_05455.
  2-(Formamido)-N1-(5'-phosphoribosyl)acetamidine <=> Aminoimidazole ribotide. ATP + 2-(Formamido)-N1-(5'-phosphoribosyl)acetamidine <=> ADP + Orthophosphate + Aminoimidazole ribotide (R04208, EC 6.3.3.1). Catalysed by phosphoribosylformylglycinamidine cyclo-ligase: A3224_10740.
  5-Carboxyamino-1-(5-phospho-D-ribosyl)imidazole <=> 1-(5-Phospho-D-ribosyl)-5-amino-4-imidazolecarboxylate (R07405, EC 5.4.99.18). Catalysed by 5-(carboxyamino)imidazole ribonucleotide mutase: A3224_00135.
  1-(5-Phospho-D-ribosyl)-5-amino-4-imidazolecarboxylate <=> 1-(5'-Phosphoribosyl)-5-amino-4-(N-succinocarboxamide)-imidazole. ATP + 1-(5-Phospho-D-ribosyl)-5-amino-4-imidazolecarboxylate + L-Aspartate <=> ADP + Orthophosphate + 1-(5'-Phosphoribosyl)-5-amino-4-(N-succinocarboxamide)-imidazole (R04591, EC 6.3.2.6). Catalysed by phosphoribosylaminoimidazole-succinocarboxamide synthase: A3224_03455.
  1-(5'-Phosphoribosyl)-5-amino-4-(N-succinocarboxamide)-imidazole <=> 1-(5'-Phosphoribosyl)-5-amino-4-imidazolecarboxamide. 1-(5'-Phosphoribosyl)-5-amino-4-(N-succinocarboxamide)-imidazole <=> Fumarate + 1-(5'-Phosphoribosyl)-5-amino-4-imidazolecarboxamide (R04559, EC 4.3.2.2). Catalysed by adenylosuccinate lyase: A3224_07965.
  1-(5'-Phosphoribosyl)-5-amino-4-imidazolecarboxamide <=> 1-(5'-Phosphoribosyl)-5-formamido-4-imidazolecarboxamide. 10-Formyltetrahydrofolate + 1-(5'-Phosphoribosyl)-5-amino-4-imidazolecarboxamide <=> Tetrahydrofolate + 1-(5'-Phosphoribosyl)-5-formamido-4-imidazolecarboxamide (R04560, EC 2.1.2.3). Catalysed by phosphoribosylaminoimidazolecarboxamide formyltransferase / IMP cyclohydrolase: purH.
  (2S,3S)-3-Hydroxy-2-methylbutanoyl-CoA <=> 2-Methylacetoacetyl-CoA. (2S,3S)-3-Hydroxy-2-methylbutanoyl-CoA + NAD+ <=> 2-Methylacetoacetyl-CoA + NADH + H+ (R04203, EC 1.1.1.35). Catalysed by 3-hydroxyacyl-CoA dehydrogenase / enoyl-CoA hydratase / 3-hydroxybutyryl-CoA epimerase / enoyl-CoA isomerase: fadB.
  (2S,3S)-3-Hydroxy-2-methylbutanoyl-CoA <=> 2-Methylbut-2-enoyl-CoA. (2S,3S)-3-Hydroxy-2-methylbutanoyl-CoA <=> 2-Methylbut-2-enoyl-CoA + H2O (R04204, EC 4.2.1.17). Catalysed by 3-hydroxyacyl-CoA dehydrogenase / enoyl-CoA hydratase / 3-hydroxybutyryl-CoA epimerase / enoyl-CoA isomerase: fadB.
  2-Octaprenyl-6-methoxy-1,4-benzoquinone <=> 2-Octaprenyl-3-methyl-6-methoxy-1,4-benzoquinone. 2-Octaprenyl-6-methoxy-1,4-benzoquinone + S-Adenosyl-L-methionine <=> 2-Octaprenyl-3-methyl-6-methoxy-1,4-benzoquinone + S-Adenosyl-L-homocysteine (R04990). Catalysed by demethylmenaquinone methyltransferase / 2-methoxy-6-polyprenyl-1,4-benzoquinol methylase: ubiE.
  2-Octaprenyl-3-methyl-5-hydroxy-6-methoxy-1,4-benzoquinone <=> Ubiquinone-8. 2-Octaprenyl-3-methyl-5-hydroxy-6-methoxy-1,4-benzoquinone + S-Adenosyl-L-methionine <=> Ubiquinone-8 + S-Adenosyl-L-homocysteine (R05614, EC 2.1.1.64). Catalysed by 2-polyprenyl-6-hydroxyphenyl methylase / 3-demethylubiquinone-9 3-methyltransferase: A3224_06890.
  Lathosterol <=> 7-Dehydrocholesterol. Lathosterol + 2 Ferrocytochrome b5 + Oxygen + 2 H+ <=> 7-Dehydrocholesterol + 2 Ferricytochrome b5 + 2 H2O (R07215, EC 1.14.19.20). Catalysed by Delta7-sterol 5-desaturase: A3224_03325.
  meso-2,3-Butanediol <=> (S)-Acetoin. meso-2,3-Butanediol + NAD+ <=> (S)-Acetoin + NADH + H+ (R10504, EC 1.1.1.-). Catalysed by (R,R)-butanediol dehydrogenase / meso-butanediol dehydrogenase / diacetyl reductase: A3224_10070.
  UDP-glucose <=> D-Glucose 1-phosphate. UTP + D-Glucose 1-phosphate <=> Diphosphate + UDP-glucose (R00289, EC 2.7.7.9). Catalysed by UTP--glucose-1-phosphate uridylyltransferase: A3224_02645.
  D-Fructose <=> D-Fructose 6-phosphate. ATP + D-Fructose <=> ADP + D-Fructose 6-phosphate (R00760, EC 2.7.1.4). Catalysed by fructokinase: A3224_05535, A3224_13285.
  Sucrose <=> D-Fructose. Sucrose + H2O <=> D-Fructose + D-Glucose (R00801, EC 3.2.1.20, 3.2.1.26). Catalysed by alpha-glucosidase: A3224_13130; beta-fructofuranosidase: A3224_05540.
  (S)-3-Methyl-2-oxopentanoic acid + Enzyme N6-(lipoyl)lysine <=> [Dihydrolipoyllysine-residue (2-methylpropanoyl)transferase] S-(2-methylbutanoyl)dihydrolipoyllysine + CO2 (R04225, EC 1.2.4.4). Catalysed by 2-oxoisovalerate dehydrogenase E1 component subunit alpha: A3224_16185; 2-oxoisovalerate dehydrogenase E1 component subunit beta: A3224_16180.
  Episterol + 2 Ferrocytochrome b5 + Oxygen + 2 H+ <=> 5,7,24(28)-Ergostatrienol + 2 Ferricytochrome b5 + 2 H2O (R07505). Catalysed by Delta7-sterol 5-desaturase: A3224_03325.
  Enzyme N6-(dihydrolipoyl)lysine + NAD+ <=> Enzyme N6-(lipoyl)lysine + NADH + H+ (R07618, EC 1.8.1.4). Catalysed by dihydrolipoyl dehydrogenase: A3224_05420.

Other genes on the map
  A3224_07760: phosphate acyltransferase [K03621; EC 2.3.1.274]
  A3224_03945: hypothetical protein [K24843]

Modules complete in this genome
  Valine/isoleucine biosynthesis, pyruvate => valine / 2-oxobutanoate => isoleucine (M00019)
  Cysteine biosynthesis, serine => cysteine (M00021)
  Shikimate pathway, phosphoenolpyruvate + erythrose-4P => chorismate (M00022)
  Tryptophan biosynthesis, chorismate => tryptophan (M00023)
  Histidine biosynthesis, PRPP => histidine (M00026)
  Glyoxylate cycle (M00012)
  Ubiquinone biosynthesis, prokaryotes, chorismate (+ polyprenyl-PP) => ubiquinol (M00117)
  Heme biosynthesis, plants and bacteria, glutamate => heme (M00121)
  Leucine biosynthesis, 2-oxoisovalerate => 2-oxoisocaproate (M00432)
  Siroheme biosynthesis, glutamyl-tRNA => siroheme (M00846)
  Ubiquinone biosynthesis, O2-independent, prokaryotes, chorismate (+ polyprenyl-PP) => ubiquinol (M00989)
